Streptomycin biosynthesis in an organism or community that the file does not name
Subsystem of Oleispira_sp_MAG_02_testmultiplegenomes (TheMEMOLab/SalmonMicrobialGenomeAtlas_SMGA), a genome-scale metabolic model of an organism or community that the file does not name. It holds 5 reactions and 2 genes.
The model file names no subsystems; reactions are grouped by the subsystem or pathway that their identifiers have in BiGG, VMH, KEGG or MetaCyc, so a group may be only a fragment of its pathway.

1. 1D myo Inositol 3 phosphate phosphohydrolase (R_rxn00883), EC 3.1.3.25
   H2O + 1D-myo-Inositol 3-phosphate → Phosphate + Myo-Inositol  (cytosol)
   Genes: Oleispira_sp._MAG_02__testmultiplegenomes.RAST.CDS.1502

2. dTTP alpha D glucose 1 phosphate thymidylyltransferase (R_rxn01675), EC 2.7.7.24
   D-Glucose 1-phosphate + DTTP → Diphosphate + DTDPglucose  (cytosol)
   Genes: unknown gene

3. dTDPglucose 4 6 hydro lyase (R_rxn01997), EC 4.2.1.46
   DTDPglucose → H2O + DTDP-4-dehydro-6-deoxy-D-glucose  (cytosol)
   Genes: unknown gene

4. dTDP 4 dehydro 6 deoxy D glucose 3 5 epimerase (R_rxn02000), EC 5.1.3.13
   DTDP-4-dehydro-6-deoxy-D-glucose → DTDP-4-dehydro-6-deoxy-L-mannose  (cytosol)
   Genes: unknown gene

5. dTDP 6 deoxy L mannose NADP plus 4 oxidoreductase (R_rxn02003), EC 1.1.1.133
   Nicotinamide adenine dinucleotide phosphate + DTDP-L-rhamnose ⇌ H+ + Nicotinamide adenine dinucleotide phosphate - reduced + DTDP-4-dehydro-6-deoxy-L-mannose  (cytosol)
   Genes: Oleispira_sp._MAG_02__testmultiplegenomes.RAST.CDS.1622